Exchange/demand reaction in Clostridium sp ATCC 29733
Subsystem of AGORA2 Clostridium sp ATCC 29733, a genome-scale metabolic model of Clostridium sp ATCC 29733, version 2.01. It holds 98 reactions and 106 genes.

reaction | equation | compartment | EC | gene rule | PMID
Demand for ATP, Cytosolic | ATP + H2O → ADP + H+ + phosphate | cytosol | - | - | -
DNA replication | → DNA replication | cytosol | - | (HMPREF0262_RS07210 and HMPREF0262_RS02935 and HMPREF0262_RS02175 and HMPREF0262_RS08945 and HMPREF0262_RS08965 and HMPREF0262_RS07945 and HMPREF0262_RS04965 and HMPREF0262_RS08940 and HMPREF0262_RS07970 and HMPREF0262_RS04835 and HMPREF0262_RS12265 and HMPREF0262_RS12270 and (HMPREF0262_RS11915 or HMPREF0262_RS13030) and (HMPREF0262_RS07135 or HMPREF0262_RS07005 or HMPREF0262_RS14305) and HMPREF0262_RS15200 and HMPREF0262_RS08985) or HMPREF0262_RS03390 or HMPREF0262_RS01715 | -
Protein biosynthesis | → Protein biosynthesis | cytosol | - | (HMPREF0262_RS11420 and HMPREF0262_RS08005 and HMPREF0262_RS15955 and HMPREF0262_RS06715 and HMPREF0262_RS07455 and HMPREF0262_RS07395 and HMPREF0262_RS08525 and HMPREF0262_RS15690 and (HMPREF0262_RS00690 or HMPREF0262_RS04995) and HMPREF0262_RS10700 and HMPREF0262_RS04065 and HMPREF0262_RS07485 and HMPREF0262_RS05860 and HMPREF0262_RS07445 and HMPREF0262_RS07440 and HMPREF0262_RS12235 and (HMPREF0262_RS03810 or HMPREF0262_RS02355) and HMPREF0262_RS01740 and HMPREF0262_RS10145 and HMPREF0262_RS11430 and HMPREF0262_RS07475 and HMPREF0262_RS07415 and HMPREF0262_RS07450 and HMPREF0262_RS10170 and HMPREF0262_RS02945 and HMPREF0262_RS06380 and HMPREF0262_RS13885 and HMPREF0262_RS07425 and HMPREF0262_RS03760 and HMPREF0262_RS07400 and HMPREF0262_RS08485 and HMPREF0262_RS07495 and HMPREF0262_RS07430 and HMPREF0262_RS13100 and HMPREF0262_RS05110 and HMPREF0262_RS08495 and HMPREF0262_RS05925 and HMPREF0262_RS07525 and HMPREF0262_RS03350 and HMPREF0262_RS10690 and HMPREF0262_RS05360 and HMPREF0262_RS14570 and HMPREF0262_RS10190 and HMPREF0262_RS14565 and HMPREF0262_RS07480 and HMPREF0262_RS11910 and HMPREF0262_RS07490 and HMPREF0262_RS08935 and HMPREF0262_RS04565 and HMPREF0262_RS15935 and HMPREF0262_RS07405 and HMPREF0262_RS10200 and (HMPREF0262_RS01735 or HMPREF0262_RS00700) and HMPREF0262_RS07530 and HMPREF0262_RS07435 and HMPREF0262_RS07410 and HMPREF0262_RS07460 and HMPREF0262_RS04875 and HMPREF0262_RS03405 and HMPREF0262_RS07535 and HMPREF0262_RS07465 and HMPREF0262_RS02040 and HMPREF0262_RS07420 and HMPREF0262_RS03345 and HMPREF0262_RS00290 and HMPREF0262_RS02350 and HMPREF0262_RS07470 and (HMPREF0262_RS04990 or HMPREF0262_RS00695) and HMPREF0262_RS09990 and HMPREF0262_RS07545 and HMPREF0262_RS04560) or HMPREF0262_RS10205 or HMPREF0262_RS06390 or HMPREF0262_RS10185 | -
RNA transcription | → RNA transcription | cytosol | - | (HMPREF0262_RS03355 or HMPREF0262_RS03360) and HMPREF0262_RS08930 and (HMPREF0262_RS03355 or HMPREF0262_RS03360) and HMPREF0262_RS03385 and HMPREF0262_RS07955 and HMPREF0262_RS07540 and HMPREF0262_RS03160 | -
Boundary reactions, cytosol, leaves the system: Hydroquinone; teichuronic acid (GlcA + GalNac, 45 repeating unit).
Boundary reactions, cytosol, both ways: 4,5-dihydroxy-2,3-pentanedione; Produced biomass; Peptidoglycan polymer (n-1 subunits).
Boundary reactions, extracellular space, both ways: 1,2-Diacyl-sn-glycerol (dioctadecanoyl, n-C18:0); Acetaldehyde; N-acetyl-D-glucosamine; D-alanine; L-alanine; D-Alanyl-D-alanine; L-alanyl-L-aspartate; L-alanyl-L-glutamine; L-alanyl-L-glutamate; L-alanylglycine; L-alanyl-L-histidine; L-alanyl-L-leucine; L-alanyl-L-threonine; S-Adenosyl-L-methionine; Arbutin; L-arginine; L-aspartate; Biotin; calcium(2+); Cadmium; L-cysteinylglycine; Chloride; Carbon dioxide; Co2+; chromate; Cu2+; Ethanol; Fe2+; Fe3+; Folate; D-Fructose; galactitol; D-Glucosamine; D-glucose; L-glutamate; Glycine; Glycyl-L-asparagine; Glycyl-L-aspartate; Glycerol 3-phosphate; Gly-Cys; Glycyl-L-glutamine; Glycyl-L-glutamate; Glycylleucine; Glycyl-L-methionine; Glycylphenylalanine; Glycylproline; Glycyl-L-tyrosine; proton; Water; Hg2+; L-histidine; L-isoleucine; potassium; L-leucine; L-lysine; Maltose; D-Mannose; L-methionine; L-methionyl-L-alanine; magnesium; Mn2+; D-Mannitol; Sodium; Ammonium; NMN; O2; octadecanoate (n-C18:0); Lead; L-phenylalanine; Protoheme; hydrogenphosphate; (R)-Pantothenate; Diphosphate; L-proline; Putrescine; Riboflavin; Salicin; D-glucitol; L-serine; sulfate; Spermidine; Succinate; Sucrose; Thiamin; Thymidine; Trehalose; L-tryptophan; L-valine; Zinc.